AGORA2 Streptococcus mitis B6: Nucleotide salvage pathway
Organism: Streptococcus mitis B6
4 reactions and 6 genes.

reaction | equation | compartment | EC | gene rule | PMID
ADPT: Adenine Phosphoribosyltransferase | Adenine + 5-Phospho-alpha-D-ribose 1-diphosphate → AMP + Diphosphate | cytosol | 2.4.2.7, 2.4.2.8 | smi_1567 or YP_003446669.1 | -
GUAPRT: Guanine Phosphoribosyltransferase | Guanine + 5-Phospho-alpha-D-ribose 1-diphosphate → GMP + Diphosphate | cytosol | 2.4.2.22, 2.4.2.7, 2.4.2.8 | smi_0011 | -
HXPRT: Hypoxanthine Phosphoribosyltransferase (Hypoxanthine) | Hypoxanthine + 5-Phospho-alpha-D-ribose 1-diphosphate → IMP + Diphosphate | cytosol | 2.4.2.8 | smi_0011 | -
UPPRT: uracil phosphoribosyltransferase | 5-Phospho-alpha-D-ribose 1-diphosphate + uracil → Diphosphate + UMP | cytosol | 2.4.2.9 | (smi_1418 or YP_003446520.1 or smi_1236) and smi_1236 | -